bin26.mdl (vicru93/Community-scale-metabolic-modelling-in-AD): Streptomycin biosynthesis
Organism: an organism or community that the file does not name
7 reactions and 12 genes.
The model file names no subsystems; reactions are grouped by the subsystem or pathway that their identifiers have in BiGG, VMH, KEGG or MetaCyc, so a group may be only a fragment of its pathway.

1. dTTP:alpha-D-glucose-1-phosphate thymidylyltransferase, EC 2.7.7.24
   Glucose-1-phosphate + TTP → PPi + dTDPglucose  (cytosol)
   Genes: Anotacion_Arquea_Bin26_A6.CDS.1066_mRNA and Anotacion_Arquea_Bin26_A6.CDS.1066

2. dTDPglucose 4,6-hydro-lyase, EC 4.2.1.46
   dTDPglucose → H2O + dTDP-4-oxo-6-deoxy-D-glucose  (cytosol)
   Genes: Anotacion_Arquea_Bin26_A6.CDS.1958_mRNA and Anotacion_Arquea_Bin26_A6.CDS.1958

3. dTDP-4-dehydro-6-deoxy-D-glucose 3,5-epimerase, EC 5.1.3.13
   dTDP-4-oxo-6-deoxy-D-glucose ⇌ dTDP-4-oxo-L-rhamnose  (cytosol)
   Genes: Anotacion_Arquea_Bin26_A6.CDS.1959 and Anotacion_Arquea_Bin26_A6.CDS.1959_mRNA

4. dTDP-6-deoxy-L-mannose:NADP+ 4-oxidoreductase, EC 1.1.1.133
   NADP + dTDP-rhamnose ⇌ NADPH + H+ + dTDP-4-oxo-L-rhamnose  (cytosol)
   Genes: Anotacion_Arquea_Bin26_A6.CDS.1275_mRNA and Anotacion_Arquea_Bin26_A6.CDS.1275

5. ATP:D-glucose 6-phosphotransferase, EC 2.7.1.2, 2.7.1.1
   ATP + D-Glucose → ADP + H+ + D-glucose-6-phosphate  (cytosol)

6. 1D-myo-inositol-3-phosphate lyase (isomerizing), EC 5.5.1.4
   D-glucose-6-phosphate ⇌ Inositol 3-phosphate  (cytosol)
   Genes: Anotacion_Arquea_Bin26_A6.CDS.1500 and Anotacion_Arquea_Bin26_A6.CDS.1500_mRNA

7. 1D-myo-Inositol 3-phosphate phosphohydrolase, EC 3.1.3.25
   H2O + Inositol 3-phosphate → Phosphate + L-Inositol  (cytosol)
   Genes: Anotacion_Arquea_Bin26_A6.CDS.1852_mRNA and Anotacion_Arquea_Bin26_A6.CDS.1852

Genes: Anotacion_Arquea_Bin26_A6.CDS.1959, Anotacion_Arquea_Bin26_A6.CDS.1959_mRNA, Anotacion_Arquea_Bin26_A6.CDS.1958_mRNA, Anotacion_Arquea_Bin26_A6.CDS.1958, Anotacion_Arquea_Bin26_A6.CDS.1066_mRNA, Anotacion_Arquea_Bin26_A6.CDS.1066, Anotacion_Arquea_Bin26_A6.CDS.1852_mRNA, Anotacion_Arquea_Bin26_A6.CDS.1852, Anotacion_Arquea_Bin26_A6.CDS.1500, Anotacion_Arquea_Bin26_A6.CDS.1500_mRNA, Anotacion_Arquea_Bin26_A6.CDS.1275_mRNA, Anotacion_Arquea_Bin26_A6.CDS.1275